Diaphorobacter-nitroreducens (paromita98/RECONSTRUCTION-OF-GENOME-SCALE-METABOLIC-MODEL): putrescine degradation V
Organism: Diaphorobacter nitroreducens
3 reactions and 9 genes.

1. 3-aminopropanal:NAD+ oxidoreductase (rxn00653_c0), EC 1.2.1.5
   2 H+ + NADH + beta-Alanine <=> H2O + NAD + 3-Aminopropanal  (cytosol)
   Genes: NZ_CP016278_1_1146172_1147626 or NZ_CP016278_1_1242269_1243768 or NZ_CP016278_1_2094797_2096215 or NZ_CP016278_1_2209637_2208204 or NZ_CP016278_1_225541_226953 or NZ_CP016278_1_747398_745956
   KEGG R00904; MetaNetX MNXR95748

2. 4-aminobutanal:NAD+ 1-oxidoreductase (rxn01851_c0), EC 1.2.1.3, 1.1.1.70
   H2O + NAD + 4-Aminobutanal => 2 H+ + NADH + GABA  (cytosol)
   Genes: NZ_CP016278_1_1146172_1147626 or NZ_CP016278_1_1242320_1243795 or NZ_CP016278_1_2094797_2096215 or NZ_CP016278_1_2209637_2208204 or NZ_CP016278_1_225541_226953 or NZ_CP016278_1_747398_745956
   KEGG R02549; MetaNetX MNXR95191

3. 1-pyrroline dehydrogenase (rxn13788_c0), EC 1.2.1.19, 1.5.1.35
   2 H2O + NAD + 1-Pyrroline => 2 H+ + NADH + GABA  (cytosol)
   Genes: NZ_CP016278_1_1146172_1147626 or NZ_CP016278_1_1242320_1243795 or NZ_CP016278_1_2094770_2096209 or NZ_CP016278_1_747386_745956
   MetaNetX MNXR114986